KBase model GCF_000091465.1: Fructose and mannose metabolism
Organism: Vibrio atlanticus
4 reactions and 4 genes.
The model file names no subsystems; reactions are grouped by the subsystem or pathway that their identifiers have in BiGG, VMH, KEGG or MetaCyc, so a group may be only a fragment of its pathway.

1. ATP:D-fructose-1-phosphate 6-phosphotransferase, EC 2.7.1.56
   ATP + D-fructose-1-phosphate ⇌ ADP + H+ + D-fructose-1,6-bisphosphate  (cytosol)
   Genes: VS_RS19665

2. D-Fructose 1-phosphate D-glyceraldehyde-3-phosphate-lyase, EC 4.1.2.13
   D-fructose-1-phosphate ⇌ Glycerone-phosphate + D-Glyceraldehyde  (cytosol)
   Genes: VS_RS12460

3. D-Mannose 6-phosphate 1,6-phosphomutase, EC 5.4.2.8
   D-mannose-6-phosphate ⇌ D-Mannose1-phosphate  (cytosol)
   Genes: VS_RS16630

4. GDP:D-mannose-1-phosphate guanylyltransferase, EC 2.7.7.22
   GDP + D-Mannose1-phosphate ⇌ Phosphate + GDP-mannose  (cytosol)
   Genes: VS_RS16635